# Quorum sensing - Streptococcus pneumoniae SPN994038 (serotype 3)
KEGG pathway spnm02024
Organism: Streptococcus pneumoniae SPN994038 (serotype 3) (Prokaryotes > Bacteria > Bacilli > Streptococcus)
Derived from the reference map by orthology, which does not show that the pathway is active here.
Class: Cellular Processes > Cellular community - prokaryotes

Interactions and regulation (reference wiring, genes placed by orthology):
  Key: -> activation, -| inhibition, => induced expression, =| repressed expression, --- binding, -+- dissociation, ..> indirect effect, -/- lost interaction, ... state change.
  blpH -> blpR (phosphorylation)
  blpR => blpR; blpH
  comC1 is linked to SPN994038_19700 [comD] via CSP/CSP
  SPN994038_19700 [comD] -> SPN994038_19690 [comE] (phosphorylation)
  SPN994038_19690 [comE] => comC1; SPN994038_19700 [comD]; SPN994038_19690 [comE]
  SPN994038_19690 [comE] -> comX (indirect effect)
  Oxygen -> SPN994038_07150 [ciaH]
  SPN994038_07150 [ciaH] -> SPN994038_07140 [ciaR] (phosphorylation)
  SPN994038_07140 [ciaR] =| comC1; SPN994038_19700 [comD]; SPN994038_19690 [comE]
  SPN994038_17410 [comR] => comX
  blpC is linked to blpH via Blp
  blpR => blpA2/SPN994038_01410 [blpA]; blpB/SPN994038_01430 [blpB]; blpC
  luxS is linked to R-THMF (relation type not given)

Genes:
  luxS (SPN994038_03430): S-ribosylhomocysteinase [K07173; EC 4.4.1.21]
  trpE (SPN994038_15910): anthranilate synthase component I [K01657; EC 4.1.3.27]
  trpG (SPN994038_15900): anthranilate synthase component II [K01658; EC 4.1.3.27]
  aroF (SPN994038_14800): phospho-2-dehydro-3-deoxyheptonate aldolase,tyr-sensitive [K01626; EC 2.5.1.54]
  aroF1 (SPN994038_14810): putative phospho-2-dehydro-3-deoxyheptonate aldolase 1 [K01626; EC 2.5.1.54]
  SPN994038_06680: branched-chain amino acid ABC transporter, amino acid-binding protein [K01999]
  SPN994038_06690: branched-chain amino acid transport system permease protein [K01997]
  SPN994038_06700: branched-chain amino acid transport system permease protein [K01998]
  SPN994038_06710: branched-chain amino acid transport ATP-binding protein [K01995]
  SPN994038_06720: branched-chain amino acid transport ATP-binding protein [K01996]
  ribD (SPN994038_02020): riboflavin biosynthesis protein [includes: diaminohydroxyphosphoribosylaminopyrimidine deaminase and 5-amino-6-(5-phosphoribosylamino)uracil reductase] [K11752; EC 3.5.4.26, 1.1.1.193]
  blpH (SPN994038_04780): sensor histidine kinase BlpH [K07706; EC 2.7.13.3]
  blpR (SPN994038_04770): response regulator protein BlpR [K07707]
  ply (SPN994038_16880): pneumolysin (thiol-activated cytolysin) [K11031]
  comC1 (SPN994038_19710): competence-stimulating peptide type 2 precursor (csp-1) [K12415]
  SPN994038_00870: bacteriocin transport/processing ATP-binding protein [K12292; EC 3.4.22.-]
  SPN994038_00880: bacteriocin transport accessory protein [K12293]
  SPN994038_19700: putative sensor histidine kinase [K12294; EC 2.7.13.3]
  SPN994038_19690: putative response regulator protein [K12295]
  SPN994038_07150: sensor histidine kinase [K14982; EC 2.7.13.3]
  SPN994038_07140: response regulator protein [K14983]
  SPN994038_13270: putative extracellular oligopeptide-binding protein [K15580]
  SPN994038_16550: putative extracellular oligopeptide-binding protein [K15580]
  SPN994038_16540: putative oligopeptide transporter permease protein [K15581]
  SPN994038_16530: putative oligopeptide transporter permease protein [K15582]
  SPN994038_16520: putative oligopeptide transporter ATP-binding protein [K15583]
  SPN994038_16510: putative oligopeptide transporter ATP-binding protein [K10823]
  SPN994038_17410: putative DNA-binding protein [K20342]
  comX (SPN994038_00140): putative competence-specific global transcription modulator [K12296]
  comX (SPN994038_17580): putative competence-specific global transcription modulator [K12296]
  blpC (SPN994038_04790): peptide pheromone BlpC (bacteriocin-like peptide) [K20343]
  SPN994038_01410: Bacteriocin ABC transoporter [K20344]
  blpA2 (SPN994038_04820): putative bacteriocin transporter C39 protease domain BlpA2 [K20344]
  SPN994038_01430: Secreted protein [K20345]
  blpB (SPN994038_04800): ABC transporter BlpB [K20345]
  lacD2 (SPN994038_10560): tagatose 1,6-diphosphate aldolase 2 [K01635; EC 4.1.2.40]
  SPN994038_17270: membrane protein OxaA 2 precursor [K03217]
  SPN994038_17910: membrane protein OxaA 1 precursor [K03217]
  SPN994038_17600: putative preprotein translocase SecE subunit [K03073]
  secG (SPN994038_08630): putative protein-export membrane protein [K03075]
  secY (SPN994038_02460): preprotein translocase SecY subunit [K03076]
  SPN994038_03310: putative membrane protein [K03210]
  SPN994038_17790: putative exported protein [K03210]
  secA (SPN994038_14820): putative preprotein SecA subunit [K03070; EC 7.4.2.8]
  ftsY (SPN994038_11020): putative signal recognition particle 54 FtsY [K03110]
  ffh (SPN994038_11410): signal recognition particle protein [K03106; EC 3.6.5.4]
